837.83 (emmamglass/PATHGENN): Lysine biosynthesis
Organism: Porphyromonas gingivalis
9 reactions and 10 genes.
The model file names no subsystems; reactions are grouped by the subsystem or pathway that their identifiers have in BiGG, VMH, KEGG or MetaCyc, so a group may be only a fragment of its pathway.
Gene identifiers with a prefix, such as sda:GGS_0373, appear to be sequence matches in KEGG and can belong to other species.

1. N-Succinyl-LL-2,6-diaminoheptanedioate amidohydrolase, EC 3.5.1.18
   N-Succinyl-L-2,6-diaminopimelate + H2O ⇌ Succinate + LL-2,6-Diaminopimelate  (cytosol)
   Genes: sda:GGS_0373

2. DAP-decarboxylase, EC 4.1.1.20
   meso-2,6-Diaminopimelate + H+ → L-Lysine + CO2  (cytosol)
   Genes: pgi:PG_2188

3. N6-(L-1,3-Dicarboxypropyl)-L-Lysine:Nad+ Oxidoreductase (L-Lysine-Forming), EC 1.5.1.7
   Saccharopine + H2O + NAD ⇌ NADH + 2-Oxoglutarate + L-Lysine + H+  (cytosol)
   Genes: pgi:PG_0677

4. 2-Aminoadipic Aminotransferase, EC 2.6.1.39
   L-2-Aminoadipate + 2-Oxoglutarate ⇌ 2-Oxoadipate + L-Glutamate  (cytosol)
   Genes: has:Halsa_2304

5. Udp-N-Acetylmuramoyl-L-Alanyl-D-Glutamate:(L)-Meso-2,6-Diaminoheptanedioate Gamma-Ligase (Adp-Forming), EC 6.3.2.13
   UDP-N-acetylmuramoyl-L-alanyl-D-glutamate + ATP + meso-2,6-Diaminopimelate → UDP-N-acetylmuramoyl-L-alanyl-D-gamma-glutamyl-meso-2-6-diaminopimelate + ADP + Phosphate + H+  (cytosol)
   Genes: pgi:PG_0576

6. UDP-N-acetylmuramoyl-L-alanyl-D-glutamyl-meso-2,6-diaminopimeloyl-D-alanyl-D-alanine synthetase, EC 6.3.2.10, 6.3.2.15
   ATP + Ala-Ala + UDP-N-acetylmuramoyl-L-alanyl-D-gamma-glutamyl-meso-2-6-diaminopimelate ⇌ ADP + Phosphate + H+ + UDP-N-acetylmuramoyl-L-alanyl-D-glutamyl-6-carboxy-L-lysyl-D-alanyl- D-alanine  (cytosol)
   Genes: pgt:PGTDC60_1102 or hmo:HM1_1592 or net:Neut_0908

7. meso-2,6-diaminoheptanedioate:NADP+ oxidoreductase (deaminating), EC 1.4.1.16
   H2O + NADP + meso-2,6-Diaminopimelate ⇌ L-2-Amino-6-oxopimelate + NADPH + NH3 + H+  (cytosol)
   Genes: pgi:PG_0806

8. (S)-2,3,4,5-tetrahydropyridine-2,6-dicarboxylate:NAD(P)+ oxidoreductase, EC 1.3.1.26
   tetrahydrodipicolinate + NAD ⇌ Dihydrodipicolinate + NADH + H+  (cytosol)
   Genes: pgi:PG_2002

9. (S)-2,3,4,5-tetrahydropyridine-2,6-dicarboxylate:NAD(P)+ oxidoreductase, EC 1.3.1.26
   NADP + tetrahydrodipicolinate ⇌ NADPH + H+ + Dihydrodipicolinate  (cytosol)
   Genes: pgi:PG_2002